160422_test (tlawrence3/Tasmanian-Devil), a genome-scale metabolic model of Saccharomyces cerevisiae S288C: subsystems with one or two reactions
The model file names no subsystems; reactions are grouped by the subsystem or pathway that their identifiers have in BiGG, VMH, KEGG or MetaCyc, so a group may be only a fragment of its pathway.

- 1 3 beta D Glucan + H2O -> D_Glucose in the cytosol. Endo 1 3 beta glucan glucohydrase, encoded by BGL2 [YGR282C].
- 1 3 beta D Glucan + H2O -> D_Glucose in the extracellular space. Exo 1 3 beta glucan glucohydrase, encoded by SPR1 [YOR190W] or EXG2 [YDR261C] or EXG1 [YLR300W].
Subsystem: Starch and sucrose metabolism

- 2_Hydroxybutyrate + NAD+ <-> 2_Oxobutanoate + H + Nicotinamide adenine dinucleotide reduced in the cytosol. 2 HydroxybutyrateNAD oxidoreductase (EC 1.1.1.27), no gene assigned.
Subsystem: Propanoate metabolism

- 4_Aminobenzoate [cytosol] <-> 4_Aminobenzoate [extracellular space]. 4 Aminobenzoate mitochondrial transport via diffusion, no gene assigned.
Subsystem: Transport of unknown mechanism

- 2 Acetyl_CoA -> Acetoacetyl_CoA + Coenzyme_A in the mitochondrion. Acetyl CoA C acetyltransferase  mitochondrial (EC 2.3.1.9), encoded by ERG10 [YPL028W].
- 2_Oxoglutarate + L_Tryptophan <-> L_Glutamate + Indolepyruvate in the cytosol. Tryptophan transaminase (EC 2.6.1.27), encoded by ARO8 [YGL202W] or ARO9 [YHR137W].
Subsystem: Tryptophan metabolism

- Acetyl_CoA + D Glucosamine 6 phosphate <-> N Acetyl D glucosamine 6 phosphate + Coenzyme_A + H in the cytosol. N acetylglucosamine 6 phosphate synthase (EC 2.3.1.4), encoded by GNA1 [YFL017C].
- N Acetyl D glucosamine 6 phosphate <-> N Acetyl D glucosamine 1 phosphate in the cytosol. Phosphoacetylglucosamine mutase (EC 5.4.2.3), encoded by PCM1 [YEL058W].
Subsystem: Aminosugars metabolism

- 5 amino 1 5 phospho D ribosyl imidazole + CO2 <-> 5 amino 1 5 phospho D ribosyl imidazole 4 carboxylate + H in the cytosol. Phosphoribosylaminoimidazole carboxylase (EC 4.1.1.21), encoded by ADE2 [YOR128C].
Subsystem: IMP Biosynthesis

- AMP + H2O + H -> IMP + Ammonium in the cytosol. Adenosine monophosphate deaminase (EC 3.5.4.17, 3.5.4.6), encoded by AMD1 [YML035C].
- ATP + H + Sulfate -> Adenosine 5 phosphosulfate + Diphosphate in the cytosol. Sulfate adenylyltransferase (EC 2.7.7.4), encoded by MET3 [YJR010W].
Subsystem: Nucleotides

- L_Arabinose + H + Nicotinamide adenine dinucleotide phosphate reduced -> L_Arabinitol + NADP+ in the cytosol. Arabinose reductase (EC 1.1.1.2, 1.1.1.21), encoded by GRE3 [YHR104W].
- NAD+ + Xylitol -> H + Nicotinamide adenine dinucleotide reduced + D_Xylulose in the cytosol. Xylitol dehydrogenase  D xyulose forming (EC 1.1.1.14, 1.1.1.9), encoded by XYL2 [YLR070C].
Subsystem: Pentose and glucuronate interconversions

- L_Asparagine + H2O -> L_Aspartate + Ammonium in the extracellular space. L asparaginase  extracellular (EC 3.5.1.1, 3.5.1.38, 3.5.5.4), encoded by ASP3-4 [YLR160C] or ASP3-3 [YLR158C] or ASP3-2 [YLR157C] or ASP3-1 [YLR155C].
Subsystem: Asparagine metabolism

- L_Aspartate + ATP -> 4 Phospho L aspartate + ADP in the cytosol. R_ASPKi, encoded by HOM3 [YER052C].
- L_Threonine -> Acetaldehyde + Glycine in the cytosol. R_THRAi, encoded by GLY1 [YEL046C].
Subsystem: Glycine, serine, alanine, and threonine metabolism

- ATP + H2O -> ADP + H + Phosphate in the cytosol. ATP maintenance requirement (EC 3.6.1.15, 3.6.1.3, 3.6.1.5), no gene assigned.
Subsystem: Biomass and maintenance functions

- R R 2 3 Butanediol + NAD+ <-> R Acetoin + H + Nicotinamide adenine dinucleotide reduced in the cytosol. R R  butanediol dehydrogenase (EC 1.1.1.4), encoded by BDH1 [YAL060W].
- CO2 + H2O <-> H + Bicarbonate in the cytosol. HCO3 equilibration reaction (EC 4.2.1.1), no gene assigned.
Subsystem: Butanoate metabolism

- Ergosta 5 7 22 24 28 tetraen 3beta ol + H + Nicotinamide adenine dinucleotide phosphate reduced -> Ergosterol + NADP+ in the endoplasmic reticulum. C s24 sterol reductase  endoplamic reticular (EC 1.3.1.71), encoded by ERG4 [YGL012W].
Subsystem: Steroid biosynthesis

- 2 Hydrogen_peroxide -> 2 H2O + O2 in the cytosol. Catalase (EC 1.11.1.21, 1.11.1.6), encoded by CTT1 [YGR088W].
Subsystem: ROS Detoxification

- Acetyl_CoA + L_Carnitine <-> O_Acetylcarnitine + Coenzyme_A in the cytosol. Carnitine O acetyltransferase (EC 2.3.1.7), encoded by YAT1 [YAR035W] or YAT2 [YER024W].
Subsystem: Carnitine shuttle

- ATP + Ammonium + UTP -> ADP + CTP + 2 H + Phosphate in the cytosol. CTP synthase  NH3 (EC 6.3.4.2), encoded by URA7 [YBL039C] or URA8 [YJR103W].
Subsystem: Nucleotide Metabolism

- dCMP + H2O + H <-> dUMP + Ammonium in the cytosol. DCMP deaminase (EC 3.5.4.12), encoded by DCD1 [YHR144C].
Subsystem: Pyrimidine metabolism

- H + Nicotinamide adenine dinucleotide phosphate reduced + O2 + Octadecenoyl CoA n C181CoA -> 2 H2O + NADP+ + Octadecynoyl CoA n C182CoA in the cytosol. Oleoyl CoA desaturase  n C181CoA   n C182CoA, no gene assigned.
- ATP + Coenzyme_A + octadecadienoate n C182 <-> AMP + Octadecynoyl CoA n C182CoA + Diphosphate in the cytosol. Fatty acid  CoA ligase  octadecynoate, encoded by FAA1 [YOR317W] or FAA4 [YMR246W] or FAA3 [YIL009W].
Subsystem: Fatty acid biosynthesis

- Dolichol_phosphate [cytosol] + GDP D mannose [cytosol] -> Dolichyl phosphate D mannose [endoplasmic reticulum] + GDP [cytosol]. Dolichyl phosphate D mannosyltransferase, encoded by DPM1 [YPR183W].
- Dolichyl phosphate D mannose -> Dolichol_phosphate + H + Mannan in the endoplasmic reticulum. Dolichyl phosphate mannose  protein mannosyltransferase  endoplasmic reticular, encoded by (PMT1 [YDL095W] and PMT2 [YAL023C]) or PMT3 [YOR321W] or PMT4 [YJR143C] or PMT5 [YDL093W] or PMT6 [YGR199W].
Subsystem: Glycoprotein Metabolism

- ATP + Coenzyme_A + tetradecanoate n C140 <-> AMP + Diphosphate + Tetradecanoyl CoA n C140CoA in the cytosol. Fatty acid  CoA ligase  tetradecanoate, encoded by FAA1 [YOR317W] or FAA3 [YIL009W] or FAA4 [YMR246W].
Subsystem: Fatty Acid Degradation

- Formate + NAD+ -> CO2 + Nicotinamide adenine dinucleotide reduced in the cytosol. Formate dehydrogenase (EC 1.2.1.2), encoded by FDH1 [YOR388C] or FDH2 [YPL275W] or YPL276W.
Subsystem: Methane metabolism

- Dihydroxyacetone_phosphate + H + Nicotinamide adenine dinucleotide reduced -> Glycerol 3 phosphate + NAD+ in the cytosol. Glycerol 3 phosphate dehydrogenase  NAD (EC 1.1.1.8, 1.1.1.94), encoded by GPD1 [YDL022W].
Subsystem: Glycerophospholipid metabolism

- FAD + Glycerol 3 phosphate -> Dihydroxyacetone_phosphate + FADH2 in the mitochondrion. Glycerol 3 phosphate dehydrogenase  FAD   mitochondrial (EC 1.1.5.3, 1.1.99.5), encoded by GUT2 [YIL155C].
- 1 2 Diacylglycerol yeast specific + Phosphatidylcholine yeast specific -> 1 Acyl sn glycerol 3 phosphocholine yeast specific + triglyceride yeast specific in the cytosol. Phosphatidylcholine diacylglycerol acyltransferase, encoded by LRO1 [YNR008W].
Subsystem: Glycerolipid metabolism

- L Glutamate 5 semialdehyde <-> 1 Pyrroline 5 carboxylate + H2O + H in the mitochondrion. L glutamate 5 semialdehyde dehydratase  reversible  mitochondrial, no gene assigned.
- L Glutamate 5 semialdehyde + H2O + NADP+ -> L_Glutamate + 2 H + Nicotinamide adenine dinucleotide phosphate reduced in the mitochondrion. D1 pyrroline 5 carboxylate dehydrogenase  mitochondrial (EC 1.5.1.12), encoded by PUT2 [YHR037W].
Subsystem: Proline Metabolism

- D Glucose 1 phosphate + H + UTP <-> Diphosphate + UDPglucose in the cytosol. R_GALU, encoded by UGP1 [YKL035W] or YHL012W.
- H2O + Sucrose -> D_Fructose + D_Glucose in the extracellular space. Sucrose hydrolyzing enxyme  extracellular (EC 2.4.1.10, 2.4.1.4, 2.4.1.9), encoded by SUC2 [YIL162W].
Subsystem: Galactose metabolism

- 10_Formyltetrahydrofolate + N1 5 Phospho D ribosyl glycinamide -> N2 Formyl N1 5 phospho D ribosyl glycinamide + H + 5 6 7 8 Tetrahydrofolate in the cytosol. R_GARFTi, encoded by ADE8 [YDR408C].
- 5 amino 1 5 phospho D ribosyl imidazole 4 carboxylate + L_Aspartate + ATP <-> S 2 5 Amino 1 5 phospho D ribosyl imidazole 4 carboxamidosuccinate + ADP + H + Phosphate in the cytosol. R_PRASCS, encoded by ADE1 [YAR015W].
Subsystem: Purine synthesis

- Geranylgeranyl_diphosphate + Isopentenyl_diphosphate -> all trans Pentaprenyl diphosphate + Diphosphate in the cytosol. Geranylgeranyltranstransferase (EC 2.5.1.81), no gene assigned.
Subsystem: Terpenoid backbone biosynthesis

- ATP + D_Glucose -> ADP + beta D glucose 6 phosphate + H in the cytosol. Glucokinase (EC 2.7.1.2), encoded by GLK1 [YCL040W].
Subsystem: GlycolysisGluconeogenesis

- 2 Reduced_glutathione + Hydrogen_peroxide <-> Oxidized_glutathione + 2 H2O in the cytosol. R_GTHP, encoded by GRX2 [YDR513W] or GRX1 [YCL035C] or GPX2 [YBR244W] or HYR1 [YIR037W] or GPX1 [YKL026C].
Subsystem: Glutathione metabolism

- CO2 + H2O <-> H + Bicarbonate in the nucleus. HCO3 equilibrium reaction  nuclear (EC 4.2.1.1), no gene assigned.
Subsystem: --

- ATP + NAD+ -> ADP + H + NADP+ in the mitochondrion. NAD kinase  mitochondrial (EC 2.7.1.23), encoded by YEF1 [YEL041W] or UTR1 [YJR049C] or POS5 [YPL188W].
- H2O + NADP+ -> NAD+ + Phosphate in the mitochondrion. NADP phosphatase (EC 3.1.3.-, 3.1.3.1, 3.1.3.2), no gene assigned.
Subsystem: NAD Biosynthesis

- ATP + IDP <-> ADP + ITP in the cytosol. Nucleoside diphosphate kinase  ATPIDP (EC 2.7.4.6), encoded by YNK1 [YKL067W].
Subsystem: Purine metabolism

- ATP + Bicarbonate + Pyruvate -> ADP + H + Oxaloacetate + Phosphate in the cytosol. Pyruvate carboxylase (EC 6.4.1.1), encoded by PYC1 [YGL062W] or PYC2 [YBR218C].
Subsystem: TCA cycle

- H2O + 5 Diphosphoinositol pentakisphosphate -> H + myo Inositol hexakisphosphate + Phosphate in the cytosol. 5 diphosphoinositol 1 2 3 4 6 pentakisphosphate diphosphohydrolase (EC 3.6.1.52), encoded by DDP1 [YOR163W].
- H2O + Diphosphoinositol_tetrakisphosphate -> H + 1D myo Inositol 1 3 4 5 6 pentakisphosphate + Phosphate in the cytosol. Diphosphoinositol 1 3 4 6 tetrakisphosphate diphosphohydrolase, encoded by DDP1 [YOR163W].
Subsystem: Inositol phosphate metabolism

- H + Phenylpyruvate -> CO2 + Phenylacetaldehyde in the cytosol. Phenylpyruvate decarboxylase (EC 4.1.1.-, 4.1.1.43), encoded by PDC1 [YLR044C] or PDC5 [YLR134W] or PDC6 [YGR087C] or ARO10 [YDR380W].
Subsystem: Aromatic Compounds Degradation, Phenylacetyl CoA Catabolom

- ATP + alpha D Ribose 5 phosphate <-> AMP + H + 5 Phospho alpha D ribose 1 diphosphate in the cytosol. Phosphoribosylpyrophosphate synthetase (EC 2.7.6.1), encoded by PRS2 [YER099C] or PRS5 [YOL061W] or PRS4 [YBL068W] or PRS3 [YHL011C] or PRS1 [YKL181W].
Subsystem: Histidine metabolism

- Acetyl_CoA + L_Serine -> O Acetyl L serine + Coenzyme_A in the cytosol. R_SERATi, no gene assigned.
Subsystem: Methionine and cysteine metabolism

- Hydrogen_peroxide + Reduced_thioredoxin -> 2 H2O + Oxidized_thioredoxin in the cytosol. Hydrogen peroxide reductase (thioredoxin) (EC 1.11.1.15, 1.11.1.16), encoded by (TRX1 [YLR043C] and TSA2 [YDR453C]) or (TRX2 [YGR209C] and TSA2 [YDR453C]).
Subsystem: Cofactor and Prosthetic Group Metabolism

- H + Nicotinamide adenine dinucleotide phosphate reduced + D_Xylose -> NADP+ + Xylitol in the cytosol. Xylose reductase (EC 1.1.1.21, 1.1.1.307), encoded by GRE3 [YHR104W].
Subsystem: Xylose Metabolism